VYCS01-draft (chinnyy/Gapseq_sponge_MAGs): cob(II)yrinate a,c-diamide biosynthesis II (late cobalt incorporation)
Organism: an organism or community that the file does not name
12 reactions and 6 genes.

reaction | equation | compartment | EC | gene rule | PMID
rxn02287_c0: S-Adenosyl-L-methionine:uroporphyrin-III C-methyltransferase | 2 S-Adenosyl-L-methionine + UroporphyrinogenIII <-> H+ + 2 S-Adenosyl-homocysteine + Precorrin 2 | cytosol | 2.1.1.107 | contig_1_847545_848285 | -
rxn02775_c0: S-Adenosyl-L-methionine:precorrin-4 C20-methyltransferase | S-Adenosyl-L-methionine + Precorrin 2 <-> H+ + S-Adenosyl-homocysteine + Precorrin 3A | cytosol | 2.1.1.130 | contig_1_415653_416363 | -
rxn03491_c0: S-Adenosyl-L-methionine:1-precorrin-6Y C5,15-methyltransferase (C-12-decarboxylating) | 2 S-Adenosyl-L-methionine + Precorrin 6B <-> CO2 + 2 H+ + 2 S-Adenosyl-homocysteine + Precorrin 8 | cytosol | 2.1.1.132 | contig_1_538187_538885 | -
rxn03513_c0: S-Adenosyl-L-methionine:precorrin-3B C17-methyltransferase | S-Adenosyl-L-methionine + Precorrin 3B <-> 2 H+ + S-Adenosyl-homocysteine + Precorrin 4 | cytosol | 2.1.1.131 | contig_1_530997_530233 | -
rxn04047_c0: precorrin-3B C17-methyltransferase | S-Adenosyl-L-methionine + Cobalt-precorrin 3 <-> S-Adenosyl-homocysteine + Cobalt-precorrin 4 | cytosol | 2.1.1.131 | contig_1_530997_530233 | -
rxn04051_c0: precorrin-6Y C5,15-methyltransferase (decarboxylating) | 2 S-Adenosyl-L-methionine + Cobalt-precorrin 6B <-> CO2 + H+ + 2 S-Adenosyl-homocysteine + Cobalt-precorrin 8 | cytosol | 2.1.1.132 | contig_1_538187_538885 | -
rxn05005_c0: S-adenosyl-L-methionine:uroporphyrinogen-III C-methyltransferase | S-Adenosyl-L-methionine + UroporphyrinogenIII <-> H+ + S-Adenosyl-homocysteine + Precorrin 1 | cytosol | 2.1.1.107 | contig_1_847545_848285 | -
rxn05006_c0: S-adenosyl-L-methionine:precorrin-1 C-methyltransferase | S-Adenosyl-L-methionine + Precorrin 1 <-> S-Adenosyl-homocysteine + Precorrin 2 | cytosol | 2.1.1.107 | contig_1_847545_848285 | -
rxn04052_c0: precorrin-8X methylmutase | Cobalt-precorrin 8 -> Cobyrinate | cytosol | 5.4.99.61, 5.4.1.2 | contig_1_658965_658345 | -
rxn03512_c0: Precorrin 8X 11,12-methylmutase | 3 H+ + Precorrin 8 <-> Hydrogenobyrinate | cytosol | 5.4.99.61, 5.4.1.2 | contig_1_658965_658345 | -
rxn06887_c0: rxn06887 | 2 H2O + 2 ATP + 2 L-Glutamine + Hydrogenobyrinate -> 2 H+ + 2 ADP + 2 Phosphate + 2 L-Glutamate + Hydrogenobyrinate diamide | cytosol | 6.3.5.9 | contig_1_656995_658338 | -
rxn07588_c0: rxn07588 | S-Adenosyl-L-methionine + Cobalt-precorrin 6B -> CO2 + S-Adenosyl-homocysteine + Cobalt-precorrin 7 | cytosol | 2.1.1.132 | contig_1_538187_538885 | -